One subsystem of Andres (Talon-Jost/SynCom), a genome-scale metabolic model of an organism or community that the file does not name: 7 reactions and 5 genes.

1. L-Cysteine hydrogen-sulfide-lyase (deaminating; pyruvate-forming), EC 4.4.1.13, 4.4.1.6, 4.4.1.8
   H2O + L-Cysteine => H+ + Pyruvate + NH3 + H2S  (cytosol)
   Genes: gnl_DSMZ_unitig_0_quiver_consensus_2224877_2225908 or gnl_DSMZ_unitig_0_quiver_consensus_4082513_4083709 or gnl_DSMZ_unitig_0_quiver_consensus_586561_585299
   KEGG R00782; MetaNetX MNXR96994

2. L-Cystine L-Cysteine-lyase (deaminating), EC 4.4.1.13, 4.4.1.6, 4.4.1.8
   H2O + L-Cystine <=> Pyruvate + NH3 + Thiocysteine  (cytosol)
   Genes: gnl_DSMZ_unitig_0_quiver_consensus_2224877_2225908 or gnl_DSMZ_unitig_0_quiver_consensus_4082513_4083709 or gnl_DSMZ_unitig_0_quiver_consensus_586561_585299
   KEGG R02408; MetaNetX MNXR96943

3. Cystathionine L-homocysteine-lyase (deaminating), EC 4.4.1.13, 4.4.1.6, 4.4.1.8
   H2O + Cystathionine => Pyruvate + NH3 + Homocysteine  (cytosol)
   Genes: gnl_DSMZ_unitig_0_quiver_consensus_2224730_2225908 or gnl_DSMZ_unitig_0_quiver_consensus_4082513_4083709 or gnl_DSMZ_unitig_0_quiver_consensus_586552_585299

4. Selenocystathionine L-homocysteine-lyase (deaminating), EC 4.4.1.13, 4.4.1.6, 4.4.1.8
   H2O + Selenocystathionine => Pyruvate + NH3 + Selenohomocysteine  (cytosol)
   Genes: gnl_DSMZ_unitig_0_quiver_consensus_2224730_2225908 or gnl_DSMZ_unitig_0_quiver_consensus_4082513_4083709 or gnl_DSMZ_unitig_0_quiver_consensus_586552_585299
   KEGG R04941; MetaNetX MNXR104316

5. S-Alkyl-L-cysteine alkylthiol-lyase (deaminating), EC 4.4.1.13, 4.4.1.6, 4.4.1.8
   H2O + H+ + S-Alkyl-L-cysteine => Pyruvate + NH3 + Alkyl thiol  (cytosol)
   Genes: gnl_DSMZ_unitig_0_quiver_consensus_2224730_2225908 or gnl_DSMZ_unitig_0_quiver_consensus_4082513_4083709 or gnl_DSMZ_unitig_0_quiver_consensus_586552_585299
   KEGG R02953; MetaNetX MNXR107849

6. RS-CH2-CH(NH3+)COO- thiol-lyase (deaminating), EC 4.4.1.13, 4.4.1.6, 4.4.1.8
   H2O + H+ + S-Aryl-L-cysteine => Pyruvate + NH3 + RSH  (cytosol)
   Genes: gnl_DSMZ_unitig_0_quiver_consensus_2224730_2225908 or gnl_DSMZ_unitig_0_quiver_consensus_4082513_4083709 or gnl_DSMZ_unitig_0_quiver_consensus_586552_585299
   KEGG R03528; MetaNetX MNXR108231

7. L-cystathionine L-homocysteine-lyase (deaminating; pyruvate-forming), EC 4.4.1.13, 4.4.1.6, 4.4.1.8
   H2O + (2R)-2-azaniumyl-4-{[(2R)-2-azaniumyl-2-carboxylatoethyl]sulfanyl}butanoate => Pyruvate + NH3 + Homocysteine  (cytosol)
   Genes: gnl_DSMZ_unitig_0_quiver_consensus_2224730_2225908 or gnl_DSMZ_unitig_0_quiver_consensus_4082513_4083709 or gnl_DSMZ_unitig_0_quiver_consensus_586552_585299

Subsystem: glucosinolate biosynthesis from hexahomomethionine